One subsystem of Model Exported from COBRA Toolbox (CarolinSchulte/bacteroid-metabolism), a genome-scale metabolic model of an organism or community that the file does not name: 21 reactions and 28 genes.

reaction | equation | compartment | EC | gene rule | PMID
L-arogenate oxioreductase | NAD + Pretyrosine → NADH + CO2 + L-Tyrosine | cytosol_0 | 1.3.1.43 | RL_RS22365 | -
tyrosine transaminase | 2-Oxoglutarate + L-Tyrosine ⇌ L-Glutamate + p-hydroxyphenylpyruvate | cytosol_0 | 2.6.1.57 | RL_RS17735 or RL_RS10875 or RL_RS23045 or RL_RS27700 or RL_RS16075 or RL_RS29230 or RL_RS23840 or RL_RS07695 or RL_RS22370 | -
phenylalanine transaminase | 2-Oxoglutarate + L-Phenylalanine ⇌ L-Glutamate + Phenylpyruvate | cytosol_0 | 2.6.1.57 | RL_RS22370 | -
prephenate transaminase | 2-Oxoglutarate + Pretyrosine ⇌ L-Glutamate + Prephenate | cytosol_0 | 2.6.1.79 | RL_RS17735 or RL_RS10875 or RL_RS23045 or RL_RS27700 or RL_RS29230 or RL_RS23840 or RL_RS07695 or RL_RS22370 | -
prephenate dehydratase | H+ + Prephenate → H2O + CO2 + Phenylpyruvate | cytosol_0 | 4.2.1.51 | RL_RS00750 | -
prephenate dehydrogenase | NADP + Prephenate → NADPH + CO2 + p-hydroxyphenylpyruvate | cytosol_0 | 1.3.1.13 | RL_RS22365 | -
L-Arogenate hydro-lyase (decarboxylating) | H+ + Pretyrosine → H2O + CO2 + L-Phenylalanine | cytosol_0 | 4.2.1.51 | RL_RS00750 | -
phenylalanine 4-monooxygenase | O2 + L-Phenylalanine + 2 H+ → H2O + L-Tyrosine | cytosol_0 | 1.14.16.1 | RL_RS09685 | -
DAHP synthetase | H2O + Phosphoenolpyruvate + D-Erythrose4-phosphate → Phosphate + DAHP | cytosol_0 | 2.5.1.54 | RL_RS13905 or RL_RS13870 | -
3-dehydroquinate synthase | DAHP → Phosphate + 5-Dehydroquinate | cytosol_0 | 4.2.3.4 | RL_RS22445 | -
3-dehydroquinate dehydratase | 5-Dehydroquinate → H2O + 3-Dehydroshikimate | cytosol_0 | 4.2.1.10 | RL_RS10845 | -
shikimate 5-dehydrogenase | NADP + Shikimate ⇌ NADPH + H+ + 3-Dehydroshikimate | cytosol_0 | 1.1.1.25 | RL_RS00015 | -
shikimate kinase | ATP + Shikimate ⇌ ADP + H+ + 3-phosphoshikimate | cytosol_0 | 2.7.1.71 | RL_RS22450 | -
3-phosphoshikimate 1-carboxyvinyltransferase | Phosphoenolpyruvate + 3-phosphoshikimate ⇌ Phosphate + 5-O--1-Carboxyvinyl-3-phosphoshikimate | cytosol_0 | 2.5.1.19 | RL_RS00575 and RL_RS04925 | -
chorismate synthase | 5-O--1-Carboxyvinyl-3-phosphoshikimate → Phosphate + Chorismate | cytosol_0 | 4.2.3.5 | RL_RS05235 | -
anthranilate synthase | NH3 + Chorismate → H2O + Pyruvate + H+ + Anthranilate | cytosol_0 | 4.1.3.27 | RL_RS18130 | -
anthranilate phosphoribosyltransferase | Anthranilate + PRPP → PPi + N-5-phosphoribosyl-anthranilate | cytosol_0 | 2.4.2.18 | RL_RS12845 | -
phosphoribosylanthranilate isomerase | N-5-phosphoribosyl-anthranilate ⇌ 1-(2-carboxyphenylamino)-1-deoxyribulose 5-phosphate | cytosol_0 | 5.3.1.24 | RL_RS00100 | -
indole-3-glycerol phosphate synthase | H+ + 1-(2-carboxyphenylamino)-1-deoxyribulose 5-phosphate → H2O + CO2 + Indoleglycerol phosphate | cytosol_0 | 4.1.1.48 | RL_RS12850 | -
L-serine hydrolase | L-Serine + Indoleglycerol phosphate → H2O + L-Tryptophan + Glyceraldehyde3-phosphate | cytosol_0 | 4.2.1.20 | RL_RS00105 and RL_RS00110 | -
Chorismate pyruvatemutase | Chorismate → Prephenate | cytosol_0 | 5.4.99.5 | RL_RS23430 | -

Subsystem: Tryptophan, tyrosine, phenylalanine metabolism